Glycerophospholipid metabolism in Homo sapiens
Subsystem of blankName (saracardoso/Metabolic_Models), a genome-scale metabolic model of Homo sapiens. It holds 94 reactions and 109 genes.

reaction | equation | compartment | EC | gene rule | PMID
MAR00448 | ATP + glycerol → ADP + H+ + sn-glycerol-3-phosphate | mitochondria | 2.7.1.30 | GK5 or GK2 or GK or GK3 | 6316940
MAR00579 | sn-glycerol-3-phosphate + acyl-CoA pool → CoA + 1-acylglycerol-3P pool | mitochondria | 2.3.1.15 | GPAM or GPAT3 or GPAT4 or GPAT2 | 12573444, 17170135, 17389595
MAR00580 | 1-acylglycerol-3P pool + acyl-CoA pool → CoA + phosphatidate-CL pool | mitochondria | 2.3.1.51 | ABHD5 or AGPAT4 or MBOAT2 or AGPAT5 or AGPAT3 or AGPAT2 or MBOAT1 or LCLAT1 or AGPAT1 | 16620771
MAR00581 | CTP + H+ + phosphatidate-CL pool → CDP-diacylglycerol-CL pool + PPi | mitochondria | 2.7.7.41 | CDS2 or CDS1 | 1330695, 9115637
MAR00582 | CDP-diacylglycerol-CL pool + sn-glycerol-3-phosphate → CMP + H+ + PGP-CL pool | mitochondria | 2.7.8.5 | PGS1 | 10799718, 12531542, 566612
MAR00584 | H2O + PGP-CL pool → PG-CL pool + Pi | mitochondria | 3.1.3.27 | - | 10799718, 12531542, 566612
MAR00586 | CDP-diacylglycerol-CL pool + PG-CL pool → CL pool + CMP + H+ | mitochondria | 2.7.8.- | CRLS1 | 10799718, 12531542, 1550861, 566612, 7833797
MAR00481 | DHAP + H+ + NADH → NAD+ + sn-glycerol-3-phosphate | peroxisome | 1.1.1.8 | GPD1L or GPD1 | 17045662, 7772607 Closed in the default model.
MAR00589 | 1-acylglycerol-3P pool + acyl-CoA pool → CoA + phosphatidate-LD-PC pool | cytosol | 2.3.1.51 | ABHD5 or AGPAT4 or MBOAT2 or AGPAT5 or AGPAT3 or AGPAT2 or MBOAT1 or LCLAT1 or AGPAT1 | 16620771
MAR00597 | H2O + phosphatidate-LD-PC pool → 1,2-diacylglycerol-LD-PC pool + Pi | cytosol | 3.1.3.4 | PLPP1 or LPIN2 or PLPPR2 or PLPPR4 or PLPPR3 or LPIN3 or LPIN1 or PLPP2 or PLPP5 or PLPP3 or PLPP4 | 8403799, 9370313
MAR00625 | 1,2-diacylglycerol-LD-PC pool + CDP-choline → CMP + H+ + PC-LD pool | cytosol | 2.7.8.2 | CHPT1 or CEPT1 | 3029085, 6295501
MAR00623 | PC-LD pool + serine → choline + PS-LD pool | cytosol | 2.7.8.29 | PTDSS1 | 10718344, 10600531
MAR00636 | ATP + choline → ADP + H+ + phosphocholine | cytosol | 2.7.1.32 | CHKB or CHKA | 11964179, 1618328, 199433, 9370318 Closed in the default model.
MAR00638 | CTP + H+ + phosphocholine → CDP-choline + PPi | cytosol | 2.7.7.15 | PCYT1B or PCYT1A | 10480912, 2557076, 8385107, 9593753
MAR00468 | 1,2-diacylglycerol-bile-PC pool + CDP-choline → bile-PC pool + CMP + H+ | cytosol | 2.7.8.2 | CHPT1 or CEPT1 | 3029085, 6295501
MAR08424 | H2O + phosphocholine → choline + Pi | cytosol | 3.1.3.75 | PHOSPHO1 | - Closed in the default model.
MAR00640 | acetyl-CoA + choline → acetylcholine + CoA | cytosol | 2.3.1.6 | CHAT | - Closed in the default model.
MAR00641 | acetylcholine + H2O → acetate + choline + H+ | cytosol | 3.1.1.7, 3.1.1.8 | ACHE or BCHE | - Closed in the default model.
MAR00627 | H+ + PS-LD pool → CO2 + PE-LD pool | cytosol | 4.1.1.65 | PISD | -
MAR00622 | PE-LD pool + serine → ethanolamine + PS-LD pool | cytosol | 2.7.8.29 | PTDSS2 | 15052332
MAR00647 | ethanolamine → acetaldehyde + H+ + NH3 | cytosol | 4.3.1.7 | - | - Closed in the default model.
MAR00648 | ATP + ethanolamine → ADP + ethanolamine-phosphate + H+ | cytosol | 2.7.1.82 | CHKB or CHKA or ETNK1 or ETNK2 | 216713, 9370318 Closed in the default model.
MAR00649 | ethanolamine-phosphate + H2O → ethanolamine + Pi | cytosol | 3.1.3.75 | PHOSPHO1 | 14983068 Closed in the default model.
MAR00651 | CTP + ethanolamine-phosphate + H+ → CDP-ethanolamine + PPi | cytosol | 2.7.7.14 | PCYT2 | 8385107
MAR00614 | 1,2-diacylglycerol-LD-PE pool + CDP-ethanolamine → CMP + H+ + PE-LD pool | cytosol | 2.7.8.1 | CEPT1 or SELENOI | 17132865
MAR00642 | H2O + PE-LD pool → ethanolamine + H+ + phosphatidate-LD-PE pool | cytosol | 3.1.4.4 | PLD1 or PLD3 or PLD2 or PLD4 | 1869526 Closed in the default model.
MAR00598 | H2O + phosphatidate-LD-PE pool → 1,2-diacylglycerol-LD-PE pool + Pi | cytosol | 3.1.3.4 | PLPP1 or LPIN2 or PLPPR2 or PLPPR4 or PLPPR3 or LPIN3 or LPIN1 or PLPP2 or PLPP5 or PLPP3 or PLPP4 | 8403799, 9370313
MAR00643 | H2O + PE-LD pool → 1-acyl-PE pool + H+ + fatty acid pool | cytosol | 3.1.1.4 | PLA2G10 or PLA2G3 or PLA2G4C or PLA2G4A or PLA2G2D or PLA2G12A or PLA2G5 or PLA2G12B or PLA2G2F or PLA2G4D or PLB1 or PLA2G4F or JMJD7-PLA2G4B or PLA2G1B or PLAAT3 or PLA2G6 or PLA2G2C or PLA2G4E or PLA2G2A or PLA2G2E or PLA2G4B | -
MAR00644 | 1-acyl-PE pool + acyl-CoA pool → CoA + PE-LD pool | cytosol | 2.3.1.23 | LPCAT2 or LPCAT3 or LPCAT1 or LPCAT4 | - Closed in the default model.
MAR00653 | PE-LD pool + SAM → H+ + PE-NME-LD pool + SAH | cytosol | 2.1.1.17 | PEMT | -
MAR00654 | PE-NME-LD pool + SAM → H+ + PPE-NME2-LD pool + SAH | cytosol | 2.1.1.17 | PEMT | 12431977
MAR00657 | PPE-NME2-LD pool + SAM → H+ + PC-LD pool + SAH | cytosol | 2.1.1.17 | PEMT | 12431977
MAR00629 | H2O + PC-LD pool → choline + H+ + phosphatidate-LD-PC pool | cytosol | 3.1.4.4 | PLD1 or PLD3 or PLD2 or PLD4 or PLD6 | 10425394, 10818442, 1869526 Closed in the default model.
MAR00630 | H2O + PC-LD pool → 2-lysolecithin pool + H+ + fatty acid pool | cytosol | 3.1.1.4 | PLA2G10 or PLA2G3 or PLA2G4C or PLA2G4A or PLA2G2D or PLA2G12A or PLA2G5 or PLA2G12B or PLA2G2F or PLA2G4D or PLB1 or PLA2G4F or JMJD7-PLA2G4B or PLA2G1B or PLAAT3 or PLA2G6 or PLA2G2C or PLA2G4E or PLA2G2A or PLA2G2E or PLA2G4B | 11275266, 14744027, 7356635 Closed in the default model.
MAR00632 | 2-lysolecithin pool + acyl-CoA pool → CoA + PC-LD pool | cytosol | 2.3.1.23 | LPCAT2 or LPCAT3 or LPCAT1 or LPCAT4 | -
MAR00634 | cholesterol + PC-LD pool → 2-lysolecithin pool + cholesterol-ester pool | cytosol | 2.3.1.43 | LCAT | 4335615, 4340992, 9829992 Closed in the default model.
MAR00633 | 2-lysolecithin pool + H2O → H+ + sn-glycerol-3-PC + fatty acid pool | cytosol | 3.1.1.5 | LYPLA2 or PNPLA6 or PLA2G15 or LGALS13 or CLC or PLA2G4A or LYPLA1 or PNPLA7 or PNPLA8 or PLB1 or ASPG or CLCF1 | - Closed in the default model.
MAR00635 | H2O + sn-glycerol-3-PC → choline + H+ + sn-glycerol-3-phosphate | cytosol | 3.1.4.2 | GPCPD1 | -
MAR00483 | sn-glycerol-3-phosphate [cytosol] + ubiquinone [mitochondria] → DHAP [cytosol] + ubiquinol [mitochondria] | several | 1.1.5.3 | GPD2 | 11955283, 2115809, 2923620, 3338458, 340460, 8401296, 8549872, 8579375, 9171333, 9244403, 9559543
MAR00478 | DHAP + H+ + NADPH → NADP+ + sn-glycerol-3-phosphate | cytosol | 1.1.1.94 | GPD1 | 16460752 Closed in the default model.
MAR00482 | FAD + sn-glycerol-3-phosphate → DHAP + FADH2 | cytosol | 1.1.5.3 | GPD2 | -
MAR00479 | DHAP + H+ + NADH → NAD+ + sn-glycerol-3-phosphate | cytosol | 1.1.1.8 | GPD1L or GPD1 | 17045662, 7772607 Closed in the default model.
MAR01615: Phosphatidyl-CMP: Glycerophosphate Phosphatidyltransferase | sn-glycerol-3-phosphate + CDP-diacylglycerol-CL pool → CMP + H+ + PGP-CL pool | cytosol | 2.7.8.11 | PGS1 | 10799718
MAR01612: Phosphatidylglycerol Phosphate Phosphatase (Homo Sapiens) | H2O + PGP-CL pool → Pi + PG-CL pool | cytosol | 3.1.3.27 | PTPMT1 | 10799718
MAR00129: Cardiolipin Synthase (Homo Sapiens) | PG-CL pool + CDP-diacylglycerol-CL pool → CL pool + CMP + H+ | cytosol | 2.3.1.21 | CRLS1 | 10799718
MAR09805 | H2O + sn-glycerol-3-PC → glycerol + H+ + phosphocholine | cytosol | 3.1.4.38 | ENPP6 | - Closed in the default model.
MAR00450 | ATP + glycerol → ADP + H+ + sn-glycerol-3-phosphate | cytosol | 2.7.1.30 | GK5 or GK2 or GK or GK3 | 15845384, 6316940
MAR09951: Glycerophosphocholine Phosphodiesterase | H2O + sn-glycerol-3-PC → choline + H+ + Glycerol 2-Phosphate | cytosol | 3.1.4.2 | GPCPD1 | 182119, 3829393
MAR07597 | alkyl-glycerone-3-phosphate + 2 H+ + NADPH + fatty acid pool → 2-acyl-1-alkyl-sn-glycero-3-phosphate + H2O + NADP+ | cytosol | - | - | - Closed in the default model.
MAR00645 | 1-acyl-PE pool + H2O → H+ + sn-glycerol-3-PE + fatty acid pool | cytosol | 3.1.1.5 | LYPLA2 or PNPLA6 or PLA2G15 or LGALS13 or CLC or PLA2G4A or LYPLA1 or PNPLA7 or PNPLA8 or PLB1 or ASPG or CLCF1 | -
MAR00646 | H2O + sn-glycerol-3-PE → ethanolamine + H+ + sn-glycerol-3-phosphate | cytosol | 3.1.4.2 | GPCPD1 | -
MAR00615 | 1,2-diacylglycerol-LD-PS pool + CDP-ethanolamine → CMP + H+ + PE-PS-LD pool | cytosol | 2.7.8.1 | CEPT1 or SELENOI | 17132865
MAR00616 | CO2 + PE-PS-LD pool → H+ + PS-LD pool | cytosol | 4.1.1.65 | PISD | 15052332, 6859873, 9211308
MAR00660 | H2O + PS-LD pool → H+ + phosphatidate-LD-PS pool + serine | cytosol | 3.1.4.4 | PLD1 or PLD3 or PLD2 or PLD4 | 11182251 Closed in the default model.
MAR00599 | H2O + phosphatidate-LD-PS pool → 1,2-diacylglycerol-LD-PS pool + Pi | cytosol | 3.1.3.4 | PLPP1 or LPIN2 or PLPPR2 or PLPPR4 or PLPPR3 or LPIN3 or LPIN1 or PLPP2 or PLPP5 or PLPP3 or PLPP4 | 8403799, 9370313
MAR04627 | ethanolamine-phosphate + SAM → H+ + N-methylethanolamine-phosphate + SAH | cytosol | 2.1.1.103 | CYP27A1 | 2403362
MAR04838 | N-methylethanolamine-phosphate + SAM → 2 H+ + phosphodimethylethanolamine + SAH | cytosol | 2.1.1.103 | CYP27A1 | 2403362
MAR04839 | phosphodimethylethanolamine + SAM → phosphocholine + SAH | cytosol | 2.1.1.103 | CYP27A1 | 2403362
MAR00590 | 1-acylglycerol-3P pool + acyl-CoA pool → CoA + phosphatidate-LD-PE pool | cytosol | 2.3.1.51 | ABHD5 or AGPAT4 or MBOAT2 or AGPAT5 or AGPAT3 or AGPAT2 or MBOAT1 or LCLAT1 or AGPAT1 | 16620771
MAR00591 | 1-acylglycerol-3P pool + acyl-CoA pool → CoA + phosphatidate-LD-PS pool | cytosol | 2.3.1.51 | ABHD5 or AGPAT4 or MBOAT2 or AGPAT5 or AGPAT3 or AGPAT2 or MBOAT1 or LCLAT1 or AGPAT1 | 16620771
MAR00592 | 1-acylglycerol-3P pool + acyl-CoA pool → CoA + phosphatidate-LD-PI pool | cytosol | 2.3.1.51 | ABHD5 or AGPAT4 or MBOAT2 or AGPAT5 or AGPAT3 or AGPAT2 or MBOAT1 or LCLAT1 or AGPAT1 | 16620771
MAR00600 | H2O + phosphatidate-LD-PI pool → 1,2-diacylglycerol-LD-PI pool + Pi | cytosol | 3.1.3.4 | PLPP1 or LPIN2 or PLPPR2 or PLPPR4 or PLPPR3 or LPIN3 or LPIN1 or PLPP2 or PLPP5 or PLPP3 or PLPP4 | 8403799, 9370313 Closed in the default model.
MAR00121: Phosphatidate Cytidylyltransferase | CTP + H+ + phosphatidate-LD-PI pool → CDP-diacylglycerol-LD-PI pool + PPi | cytosol | 2.7.7.41 | CDS2 or CDS1 | -
MAR00607 | CDP-diacylglycerol-LD-PI pool + PPi → CTP + H+ + phosphatidate-LD-PI pool | cytosol | 2.7.7.41 | CDS2 or CDS1 | 1330695, 9370329 Closed in the default model.
MAR00610 | CDP-diacylglycerol-LD-PI pool + inositol → CMP + H+ + PI pool | cytosol | 2.7.8.11 | CDIPT | 9370331
MAR00593 | 1-acylglycerol-3P pool + acyl-CoA pool → CoA + phosphatidate-LD-SM pool | cytosol | 2.3.1.51 | ABHD5 or AGPAT4 or MBOAT2 or AGPAT5 or AGPAT3 or AGPAT2 or MBOAT1 or LCLAT1 or AGPAT1 | 16620771
MAR00601 | H2O + phosphatidate-LD-SM pool → 1,2-diacylglycerol-LD-SM pool + Pi | cytosol | 3.1.3.4 | PLPP1 or LPIN2 or PLPPR2 or PLPPR4 or PLPPR3 or LPIN3 or LPIN1 or PLPP2 or PLPP5 or PLPP3 or PLPP4 | 8403799, 9370313
MAR00594 | 1-acylglycerol-3P-bile-PC pool + acyl-CoA-bile-PC pool → CoA + phosphatidate-bile-PC pool | cytosol | 2.3.1.51 | ABHD5 or AGPAT4 or MBOAT2 or AGPAT5 or AGPAT3 or AGPAT2 or MBOAT1 or LCLAT1 or AGPAT1 | 16620771
MAR00602 | H2O + phosphatidate-bile-PC pool → 1,2-diacylglycerol-bile-PC pool + Pi | cytosol | 3.1.3.4 | PLPP1 or LPIN2 or PLPPR2 or PLPPR4 or PLPPR3 or LPIN3 or LPIN1 or PLPP2 or PLPP5 or PLPP3 or PLPP4 | 15258914, 17463059
MAR00613 | CDP-diacylglycerol-LD-PI pool + inositol → CMP + H+ + PI pool | endoplasmic reticulum | 2.7.8.11 | CDIPT | 9370331
MAR07591 | NADP+ + 1-acylglycerol-3P pool ⇌ acylglycerone-phosphate + H+ + NADPH | cytosol | 1.1.1.2 | AKR1A1 | 7669785
MAR07594 | acylglycerone-phosphate + Hydroxy Alkyl Chain → alkyl-glycerone-3-phosphate + H+ + fatty acid pool | peroxisome | 2.5.1.26 | AGPS | -
MAR07612 | 2-acetyl-1-alkyl-sn-glycero-3-phosphocholine + H2O → 1-organyl-2-lyso-sn-glycero-3-phosphocholine + acetate + H+ | extracellular | 3.1.1.47 | PLA2G7 | - Closed in the default model.
MAR07755 | ATP + glycerone → ADP + DHAP + H+ | extracellular | 2.7.1.29 | TKFC | -
MAR08362 | acetylcholine + CoA → acetyl-CoA + choline | nucleus | 2.3.1.6 | CHAT | - Closed in the default model.
MAR08421 | acetylcholine + H2O → acetate + choline + H+ | extracellular | 3.1.1.7, 3.1.1.8 | ACHE or BCHE | - Closed in the default model.
MAR08519 | 2-acetyl-1-alkyl-sn-glycero-3-phosphocholine + H2O → 1-alkyl-2-lysoglycerol-3-phosphocholine + acetate + H+ | extracellular | 3.1.1.47 | PLA2G7 | - Closed in the default model.
MAR08522 | 1-radyl-2-acyl-sn-glycero-3-phosphocholine + H2O → 1-alkyl-2-lysoglycerol-3-phosphocholine + H+ + fatty acid pool | cytosol | - | - | - Closed in the default model.
MAR08521 | 1-alkyl-2-lysoglycerol-3-phosphocholine + acetyl-CoA → 2-acetyl-1-alkyl-sn-glycero-3-phosphocholine + CoA | cytosol | - | LPCAT2 or LPCAT1 or LPCAT4 | - Closed in the default model.
MAR07611 | 2-acetyl-1-alkyl-sn-glycero-3-phosphocholine + H2O → 1-organyl-2-lyso-sn-glycero-3-phosphocholine + acetate + H+ | cytosol | 3.1.1.47 | PAFAH1B1 or PAFAH1B3 or PAFAH2 or ASPG or PAFAH1B2 | - Closed in the default model.
MAR07613 | 1-organyl-2-lyso-sn-glycero-3-phosphocholine + acetyl-CoA → 2-acetyl-1-alkyl-sn-glycero-3-phosphocholine + CoA | cytosol | 2.3.1.67 | LPCAT2 or LPCAT1 | - Closed in the default model.
MAR08518 | 2-acetyl-1-alkyl-sn-glycero-3-phosphocholine + H2O → 1-alkyl-2-lysoglycerol-3-phosphocholine + acetate + H+ | cytosol | 3.1.1.47 | PAFAH1B1 or PAFAH1B3 or PAFAH2 or ASPG or PAFAH1B2 | - Closed in the default model.
MAR03824: RE3378C | 1-alkyl-2-lysoglycerol-3-phosphocholine + H2O → choline + H+ + 1-Alkyl-Sn-Glycerol 3-Phosphate | cytosol | 1.14.14.1 | - | - Closed in the default model.
MAR03382: RE3039C | acetyl-CoA + 1-Alkyl-Sn-Glycerol 3-Phosphate ⇌ CoA + 1-Alkyl-2-Acetyl-Sn-Glycerol 3-Phosphate | cytosol | - | - | -
MAR03383: Alkylacetylglycerophosphatase | H2O + 1-Alkyl-2-Acetyl-Sn-Glycerol 3-Phosphate ⇌ 1-alkyl-2-acetyl-sn-glycerol + Pi | cytosol | 3.1.3.59 | - | 8786821
MAR08523 | H2O + PC-LD pool → choline + H+ + phosphatidate-LD-PC pool | Golgi apparatus | 3.1.4.4 | PLD1 or PLD3 or PLD2 or PLD4 | - Closed in the default model.
MAR00122: Phosphatidate Cytidylyltransferase | CTP + H+ + phosphatidate-LD-PI pool → PPi + CDP-diacylglycerol-LD-PI pool | mitochondria | 2.7.7.41 | CDS2 or CDS1 | - Closed in the default model.
MAR00141: Diacylglycerol Phosphate Kinase (Homo Sapiens) | 1,2-diacylglycerol-LD-TAG pool + ATP ⇌ ADP + H+ + phosphatidate-LD-TAG pool | nucleus | 2.7.1.107 | DGKZ or DGKI | -
MAR01606: Phosphatidylethanolamine N-Methyltransferase | PE-LD pool + 3 SAM → 3 H+ + PC-LD pool + 3 SAH | endoplasmic reticulum | 2.1.1.17 | PEMT | 9989271
MAR08525 | H2O + PC-LD pool → choline + H+ + phosphatidate-LD-PC pool | endoplasmic reticulum | 3.1.4.4 | PLD1 or PLD3 or PLD2 or PLD4 | - Closed in the default model.
MAR01658: Phosphatidylserine Decarboxylase | H+ + PS-LD pool → CO2 + PE-LD pool | mitochondria | 4.1.1.65 | PISD | 15052331, 9370338
MAR01603: Phosphatidylethanolamine N-Methyltransferase | PE-LD pool + 3 SAM → 3 H+ + 3 SAH + PC-LD pool | mitochondria | 2.1.1.17 | PEMT | 9989271
MAR01586: Choline Phosphatase | H2O + PC-LD pool → choline + H+ + phosphatidate-LD-PC pool | mitochondria | 3.1.4.4 | PLD1 | 11481335, 8530346
MAR03354: Alcohol Dehydrogenase (NADP+) | alkyl-glycerone-3-phosphate + H+ + NADPH → NADP+ + 1-Alkyl-Sn-Glycerol 3-Phosphate | cytosol | 1.1.1.2 | AKR1A1 | 3615425